Pentose and glucuronate interconversions in Azospirillum lipoferum (strain 4B)
Subsystem of Path2Models BMID000000140356, a genome-scale metabolic model of Azospirillum lipoferum (strain 4B). It holds 15 reactions and 31 genes.
The model assigns no subsystems; reactions are grouped by the KEGG pathway of their KEGG reaction, so a group may be only a fragment of its pathway. Arrows are two-way because the pipeline did not curate directions.

1. D-Ribulose-5-phosphate 3-epimerase (MNXR4653_i), EC 5.1.3.1
   D-xylulose 5-phosphate(2-) <=> D-ribulose 5-phosphate(2-)  (intracellular)
   Genes: AZOLI_1322 or AZOLI_p10722 or MetaCyc_GJAA_3590_MONOMER or MetaCyc_GJAA_1231_MONOMER
   KEGG R01529

2. ATP:D-xylulose 5-phosphotransferase (MNXR35620_i), EC 2.7.1.17
   H(+) + D-xylulose 5-phosphate(2-) + ADP <=> ATP + D-Xylulose  (intracellular)
   Genes: AZOLI_p20702
   KEGG R01639

3. D-xylose aldose-ketose-isomerase (MNXR32596_i), EC 5.3.1.5
   D-xylose <=> D-Xylulose  (intracellular)
   Genes: AZOLI_p20701
   KEGG R01432

4. UTP:alpha-D-glucose-1-phosphate uridylyltransferase (MNXR37123_i), EC 2.7.7.9
   H(+) + diphosphate(3-) + UDP-D-glucose(2-) <=> H(+) + UTP (3-) + alpha-D-glucose 1-phosphate(2-)  (intracellular)
   Genes: AZOLI_p40163 or MetaCyc_GJAA_5233_MONOMER
   KEGG R00289

5. D-glucuronate aldose-ketose-isomerase (MNXR2849_i), EC 5.3.1.12
   D-glucopyranuronate <=> D-fructuronate  (intracellular)
   Genes: AZOLI_p40500
   KEGG R01482

6. D-Mannonate:NAD+ 5-oxidoreductase (MNXR3421_i), EC 1.1.1.57
   H(+) + NADH(2-) + D-fructuronate <=> D-mannonate + NAD(+)  (intracellular)
   Genes: AZOLI_p50104
   KEGG R02454

7. D-mannonate hydro-lyase (MNXR3617_i), EC 4.2.1.8
   H2O + 2-dehydro-3-deoxy-D-gluconate <=> D-mannonate  (intracellular)
   Genes: AZOLI_p20264 or AZOLI_p50109 or MetaCyc_GJAA_5792_MONOMER or MetaCyc_GJAA_5558_MONOMER or MetaCyc_GJAA_4086_MONOMER
   KEGG R05606

8. UDP-glucose:NAD+ 6-oxidoreductase (MNXR24865_i), EC 1.1.1.22
   H2O + UDP-D-glucose(2-) + 2 NAD(+) <=> 3 H(+) + 2 NADH(2-) + UDP-alpha-D-glucuronate(3-)  (intracellular)
   Genes: AZOLI_p40164 or AZOLI_p60193 or MetaCyc_GJAA_6285_MONOMER or MetaCyc_GJAA_5234_MONOMER or MetaCyc_GJAA_5444_MONOMER
   KEGG R00286

9. D-Altronate:NAD+ 3-oxidoreductase (MNXR32450_i), EC 1.1.1.57, 1.1.1.58
   H(+) + NADH(2-) + D-Tagaturonate <=> D-altronate + NAD(+)  (intracellular)
   Genes: AZOLI_p30296
   KEGG R02555

10. D-altronate hydro-lyase (2-dehydro-3-deoxy-D-gluconate-forming) (MNXR686_i), EC 4.2.1.7
   H2O + 2-dehydro-3-deoxy-D-gluconate <=> D-altronate  (intracellular)
   Genes: AZOLI_p40501 or MetaCyc_GJAA_5558_MONOMER
   KEGG R01540

11. 2-Dehydro-3-deoxy-D-gluconate:NAD+ 5-oxidoreductase (MNXR6834_i), EC 1.1.1.125, 1.1.1.127
   H(+) + NADH(2-) + 3-deoxy-D-glycero-hexo-2,5-diulosonate <=> 2-dehydro-3-deoxy-D-gluconate + NAD(+)  (intracellular)
   Genes: AZOLI_p20543 or AZOLI_p40493 or MetaCyc_GJAA_5550_MONOMER
   KEGG R01542

12. D-Galacturonate aldose-ketose-isomerase (MNXR55612_i), EC 5.3.1.12
   D-Tagaturonate <=> alpha-D-galacturonate  (intracellular)
   Genes: AZOLI_p40500
   KEGG R01983

13. 5-Dehydro-4-deoxy-D-glucuronate ketol-isomerase (MNXR6566_i), EC 5.3.1.17
   5-dehydro-4-deoxy-D-glucuronate <=> 3-deoxy-D-glycero-hexo-2,5-diulosonate  (intracellular)
   Genes: AZOLI_p20544 or AZOLI_p40492 or MetaCyc_GJAA_5549_MONOMER or MetaCyc_GJAA_4327_MONOMER
   KEGG R04383

14. 2,5-dioxopentanoate:NADP+ 5-oxidoreductase (MNXR5727_i), EC 1.2.1.-, 1.2.1.26, 1.2.1.3
   H2O + NADP(+) + 2,5-dioxopentanoate <=> 2 H(+) + 2-oxoglutarate + NADPH  (intracellular)
   Genes: AZOLI_p10926 or MetaCyc_GJAA_6051_MONOMER
   KEGG R00264

15. L-ribulose-5-phosphate 4-epimerase (MNXR4588_i), EC 5.1.3.4
   D-xylulose 5-phosphate(2-) <=> L-ribulose 5-phosphate(2-)  (intracellular)
   KEGG R05850